AGORA 1.03 Bartonella quintana Toulouse: Nucleotide interconversion
Organism: Bartonella quintana Toulouse
43 reactions and 17 genes.

- AMP + ATP ⇌ 2 ADP in the cytosol. Adenylate Kinase (EC 2.7.4.3), encoded by 283165.6.peg.953.
- AMP + triphosphate(5-) ⇌ ADP + Diphosphate in the cytosol. adenylate kinase (Inorganic triphosphate) (EC 2.7.4.3), encoded by 283165.6.peg.953.
- AMP + GTP ⇌ ADP + GDP in the cytosol. Adentylate Kinase (GTP) (EC 2.7.4.10, 2.7.4.4), encoded by 283165.6.peg.953.
- Adenosine + ATP → ADP + AMP + proton in the cytosol. Adenosine Kinase (EC 2.7.1.20, 2.7.1.74), no gene assigned.
- L-aspartate(1-) + GTP + IMP → N6-(1,2-Dicarboxyethyl)-AMP + GDP + 2 proton + hydrogenphosphate in the cytosol. Adenylosuccinate Synthase (EC 6.3.4.4), encoded by 283165.6.peg.355.
- Water + adenosine 3,5-bismonophosphate(4-) → AMP + hydrogenphosphate in the cytosol. 3, 5-Bisphosphate Nucleotidase (EC 3.1.3.7, 3.1.3.97), no gene assigned.
- ATP + CMP ⇌ ADP + CDP in the cytosol. Cytidylate Kinase (CMP) (EC 2.7.4.14, 2.7.4.25), encoded by 283165.6.peg.104.
- AMP + CTP ⇌ ADP + CDP in the cytosol. adenylate kinase (CTP), encoded by 283165.6.peg.953.
- ATP + CDP ⇌ ADP + CTP in the cytosol. Nucleoside-Diphosphate Kinase (ATP:CDP) (EC 2.7.4.6), encoded by 283165.6.peg.587.
- CTP + Water + proton → Ammonium + UTP in the cytosol. dCTP deaminase (EC 3.5.4.13), encoded by 283165.6.peg.330.
- ATP + Ammonium + UTP → ADP + CTP + 2 proton + hydrogenphosphate in the cytosol. CTP Synthase (NH3) (EC 6.3.4.2), encoded by 283165.6.peg.609.
- ATP + UDP ⇌ ADP + UTP in the cytosol. Nucleoside-Diphosphate Kinase (ATP:UDP) (EC 2.7.4.6), encoded by 283165.4.peg.531.
- AMP + UTP ⇌ ADP + UDP in the cytosol. Uridine triphosphate:AMP phosphotransferase, encoded by 283165.6.peg.953.
- CDP + Reduced thioredoxin → dCDP + Water + Oxidized thioredoxin in the cytosol. Ribonucleoside-Diphosphate Reductase (CDP) (EC 1.17.4.1), encoded by 283165.6.peg.234 and 283165.6.peg.233 and 283165.6.peg.235.
- AMP + dCTP ⇌ ADP + dCDP in the cytosol. adenylate kinase (dCTP), encoded by 283165.6.peg.953.
- ATP + dCMP ⇌ ADP + dCDP in the cytosol. Cytidylate Kinase (dCMP) (EC 2.7.4.13, 2.7.4.14, 2.7.4.25), encoded by 283165.6.peg.104.
- ATP + dCDP ⇌ ADP + dCTP in the cytosol. Nucleoside-Diphosphate Kinase (ATP:dCDP) (EC 2.7.4.6), encoded by 283165.6.peg.587.
- dCTP + Water + proton → dUTP + Ammonium in the cytosol. dCTP deaminase (EC 3.5.4.13), encoded by 283165.6.peg.330.
- AMP + dUTP ⇌ ADP + dUDP in the cytosol. adenylate kinase (dUTP), encoded by 283165.6.peg.953.
- ATP + dUDP ⇌ ADP + dUTP in the cytosol. Nucleoside-Diphosphate Kinase (ATP:dUDP) (EC 2.7.4.6), encoded by 283165.6.peg.587.
- ATP + dUMP ⇌ ADP + dUDP in the cytosol. ATP:dUMP Phosphotransferase, encoded by 283165.6.peg.845.
- ATP + dGMP ⇌ ADP + dGDP in the cytosol. Deoxyguanylate Kinase (dGMP:ATP) (EC 2.7.4.12, 2.7.4.13, 2.7.4.8), encoded by 283165.6.peg.574.
- AMP + dGTP ⇌ ADP + dGDP in the cytosol. adenylate kinase (dGTP), encoded by 283165.6.peg.953.
- ATP + dGDP ⇌ ADP + dGTP in the cytosol. Nucleoside-Diphosphate Kinase (ATP:dGDP) (EC 2.7.4.6), encoded by 283165.6.peg.587.
- Water + IMP + Nicotinamide adenine dinucleotide → proton + Nicotinamide adenine dinucleotide - reduced + Xanthosine 5-phosphate in the cytosol. IMP Dehydrogenase (EC 1.1.1.205), encoded by 283165.6.peg.219.
- ATP + L-glutamine + Water + Xanthosine 5-phosphate → AMP + L-glutamate(1-) + GMP + 2 proton + Diphosphate in the cytosol. GMP Synthase (EC 6.3.5.2), encoded by 283165.4.peg.199.
- ATP + GMP ⇌ ADP + GDP in the cytosol. Guanylate Kinase (GMP:ATP) (EC 2.7.4.8), encoded by 283165.6.peg.574.
- dATP + GMP ⇌ dADP + GDP in the cytosol. guanylate kinase (GMPdATP) (EC 2.7.4.8), encoded by 283165.6.peg.574.
- AMP + dATP ⇌ ADP + dADP in the cytosol. adenylate kinase (dATP), encoded by 283165.6.peg.953.
- ATP + dADP ⇌ ADP + dATP in the cytosol. Nucleoside-Diphosphate Kinase (ATP:dADP) (EC 2.7.4.6), encoded by 283165.6.peg.587.
- ATP + dAMP(2-) ⇌ ADP + dADP in the cytosol. ATP:AMP Phosphotransferase Ec:2.7.4.11, encoded by 283165.6.peg.953.
- ATP + GDP ⇌ ADP + GTP in the cytosol. Nucleoside-Diphosphate Kinase (ATP:GDP) (EC 2.7.4.6), encoded by 283165.6.peg.587.
- Water + Guanosine 3,5-bis(diphosphate) → GDP + Diphosphate in the cytosol. guanosine-3,5-bis(diphosphate) 3-diphosphatase (EC 3.1.7.2), encoded by 283165.6.peg.536.
- ADP + Reduced thioredoxin → dADP + Water + Oxidized thioredoxin in the cytosol. Ribonucleoside-Diphosphate Reductase (ADP) (EC 1.17.4.1), encoded by 283165.6.peg.234 and 283165.6.peg.233 and 283165.6.peg.235.
- GDP + Reduced thioredoxin → dGDP + Water + Oxidized thioredoxin in the cytosol. Ribonucleoside-Diphosphate Reductase (GDP) (EC 1.17.4.1), encoded by 283165.6.peg.234 and 283165.6.peg.233 and 283165.6.peg.235.
- Reduced thioredoxin + UDP → dUDP + Water + Oxidized thioredoxin in the cytosol. Ribonucleoside-Diphosphate Reductase (UDP) (EC 1.17.4.1), encoded by 283165.6.peg.234 and 283165.6.peg.233 and 283165.6.peg.235.
- dUMP + 5,10-Methylenetetrahydrofolate → 7,8-Dihydrofolate + dTMP in the cytosol. Thymidylate Synthase (EC 2.1.1.45), encoded by 283165.6.peg.1021.
- ATP + dTMP → ADP + dTDP in the cytosol. DTMP Kinase (EC 2.7.4.12, 2.7.4.13, 2.7.4.9), encoded by 283165.6.peg.742.
- AMP + dTTP ⇌ ADP + dTDP in the cytosol. adenylate kinase (dTTP), encoded by 283165.6.peg.953.
- ATP + dTDP ⇌ ADP + dTTP in the cytosol. Nucleoside-Diphosphate Kinase (ATP:dTDP) (EC 2.7.4.6), encoded by 283165.6.peg.587.
- ATP + UMP ⇌ ADP + UDP in the cytosol. UMP Kinase (EC 2.7.4.14, 2.7.4.22, 2.7.4.4), encoded by 283165.6.peg.845.
- Cytidine + ITP(3-) → CMP + proton + IDP(3-) in the cytosol. ITPcytidine 5-phosphotransferase, encoded by 283165.6.peg.104.
- ATP + IDP(3-) ⇌ ADP + ITP(3-) in the cytosol. Nucleoside-Diphosphate Kinase (ATP:IDP) (EC 2.7.4.6), encoded by 283165.6.peg.587.

Genes: 283165.6.peg.953, 283165.6.peg.355, 283165.6.peg.609, 283165.6.peg.104, 283165.6.peg.330, 283165.6.peg.574, 283165.6.peg.742, 283165.4.peg.199, 283165.6.peg.219, 283165.6.peg.587, 283165.4.peg.531, 283165.6.peg.536, 283165.6.peg.234, 283165.6.peg.233, 283165.6.peg.235, 283165.6.peg.1021, 283165.6.peg.845